0 (AndySomogyi/sbmlsolver): Reactions with no subsystem
Organism: an organism or community that the file does not name
216 reactions.

reaction | equation | compartment | EC | gene rule | PMID
J22 | S94 ⇌ S84 + S44 | default_compartment | - | - | -
J54 | S44 + S81 ⇌ S76 + S72 | default_compartment | - | - | -
J3 | S72 ⇌ S22 + S92 | default_compartment | - | - | -
J13 | S59 ⇌ S37 + S22 | default_compartment | - | - | -
J15 | S35 ⇌ S18 + S22 | default_compartment | - | - | -
J1 | S81 ⇌ S82 + S18 | default_compartment | - | - | -
J73 | S26 ⇌ S18 | default_compartment | - | - | -
J75 | S97 ⇌ S18 | default_compartment | - | - | -
J99 | S58 + S18 ⇌ S68 | default_compartment | - | - | -
J26 | S68 ⇌ S29 | default_compartment | - | - | -
J30 | S4 + S29 ⇌ S96 | default_compartment | - | - | -
J81 | S41 + S96 ⇌ S43 + S75 | default_compartment | - | - | -
J7 | S60 ⇌ S43 + S58 | default_compartment | - | - | -
J33 | S70 + S76 ⇌ S43 + S92 | default_compartment | - | - | -
J38 | S43 + S11 ⇌ S32 + S82 | default_compartment | - | - | -
J43 | S54 + S49 ⇌ S32 | default_compartment | - | - | -
J60 | S56 + S32 ⇌ S79 + S30 | default_compartment | - | - | -
J41 | S92 ⇌ S30 + S58 | default_compartment | - | - | -
J83 | S58 + S30 ⇌ S19 + S29 | default_compartment | - | - | -
J40 | S19 ⇌ S23 | default_compartment | - | - | -
J18 | S17 ⇌ S81 + S23 | default_compartment | - | - | -
J94 | S23 + S84 ⇌ S14 | default_compartment | - | - | -
J27 | S52 + S93 ⇌ S53 + S14 | default_compartment | - | - | -
J77 | S14 + S9 ⇌ S99 | default_compartment | - | - | -
J17 | S99 + S1 ⇌ S81 + S45 | default_compartment | - | - | -
J2 | S17 + S45 ⇌ S28 + S15 | default_compartment | - | - | -
J117 | S17 + S31 ⇌ S15 + S30 | default_compartment | - | - | -
J167 | S16 + S7 ⇌ S28 + S15 | default_compartment | - | - | -
J181 | S26 + S15 ⇌ S73 + S95 | default_compartment | - | - | -
J51 | S51 + S73 ⇌ S45 | default_compartment | - | - | -
J12 | S45 ⇌ S64 + S60 | default_compartment | - | - | -
J29 | S61 ⇌ S60 + S67 | default_compartment | - | - | -
J111 | S60 ⇌ S39 | default_compartment | - | - | -
J0 | S95 ⇌ S39 | default_compartment | - | - | -
J92 | S39 + S78 ⇌ S63 | default_compartment | - | - | -
J67 | S4 ⇌ S63 + S84 | default_compartment | - | - | -
J96 | S8 + S74 ⇌ S63 | default_compartment | - | - | -
J119 | S61 + S63 ⇌ S5 | default_compartment | - | - | -
J52 | S89 ⇌ S5 + S56 | default_compartment | - | - | -
J72 | S5 ⇌ S40 + S95 | default_compartment | - | - | -
J11 | S80 ⇌ S40 | default_compartment | - | - | -
J78 | S84 ⇌ S40 | default_compartment | - | - | -
J166 | S5 + S40 ⇌ S62 | default_compartment | - | - | -
J4 | S62 + S79 ⇌ S4 | default_compartment | - | - | -
J50 | S4 ⇌ S24 | default_compartment | - | - | -
J97 | S98 ⇌ S24 | default_compartment | - | - | -
J104 | S24 ⇌ S57 | default_compartment | - | - | -
J21 | S92 ⇌ S57 + S81 | default_compartment | - | - | -
J48 | S57 ⇌ S92 | default_compartment | - | - | -
J57 | S92 + S51 ⇌ S68 | default_compartment | - | - | -
J49 | S3 + S57 ⇌ S61 + S68 | default_compartment | - | - | -
J68 | S61 + S33 ⇌ S12 + S10 | default_compartment | - | - | -
J25 | S88 ⇌ S98 + S10 | default_compartment | - | - | -
J36 | S28 ⇌ S10 + S64 | default_compartment | - | - | -
J182 | S87 + S72 ⇌ S10 + S41 | default_compartment | - | - | -
J189 | S0 ⇌ S33 + S10 | default_compartment | - | - | -
J190 | S10 + S41 ⇌ S19 | default_compartment | - | - | -
J61 | S9 + S53 ⇌ S19 + S82 | default_compartment | - | - | -
J84 | S98 + S25 ⇌ S19 + S28 | default_compartment | - | - | -
J114 | S83 + S31 ⇌ S19 | default_compartment | - | - | -
J139 | S66 + S9 ⇌ S66 + S19 | default_compartment | - | - | -
J203 | S57 + S19 ⇌ S8 | default_compartment | - | - | -
J86 | S16 ⇌ S4 + S8 | default_compartment | - | - | -
J63 | S70 + S4 ⇌ S29 | default_compartment | - | - | -
J70 | S26 ⇌ S36 + S29 | default_compartment | - | - | -
J105 | S77 + S29 ⇌ S88 | default_compartment | - | - | -
J55 | S88 ⇌ S86 | default_compartment | - | - | -
J53 | S64 + S68 ⇌ S86 | default_compartment | - | - | -
J153 | S86 + S6 ⇌ S41 + S73 | default_compartment | - | - | -
J130 | S71 + S3 ⇌ S67 + S41 | default_compartment | - | - | -
J210 | S1 + S30 ⇌ S41 + S8 | default_compartment | - | - | -
J131 | S93 + S23 ⇌ S37 + S8 | default_compartment | - | - | -
J115 | S17 ⇌ S22 + S37 | default_compartment | - | - | -
J16 | S48 + S21 ⇌ S22 | default_compartment | - | - | -
J24 | S34 + S9 ⇌ S79 + S22 | default_compartment | - | - | -
J28 | S22 ⇌ S34 | default_compartment | - | - | -
J89 | S89 + S83 ⇌ S34 | default_compartment | - | - | -
J123 | S64 ⇌ S34 + S96 | default_compartment | - | - | -
J126 | S34 + S38 ⇌ S76 + S9 | default_compartment | - | - | -
J88 | S85 + S77 ⇌ S76 | default_compartment | - | - | -
J91 | S76 ⇌ S59 | default_compartment | - | - | -
J69 | S59 + S38 ⇌ S92 | default_compartment | - | - | -
J148 | S52 ⇌ S92 | default_compartment | - | - | -
J151 | S38 ⇌ S91 + S92 | default_compartment | - | - | -
J37 | S84 + S90 ⇌ S54 + S91 | default_compartment | - | - | -
J59 | S28 + S54 ⇌ S22 | default_compartment | - | - | -
J44 | S17 + S49 ⇌ S1 + S22 | default_compartment | - | - | -
J10 | S26 + S48 ⇌ S1 | default_compartment | - | - | -
J102 | S1 + S87 ⇌ S85 + S73 | default_compartment | - | - | -
J66 | S73 ⇌ S71 | default_compartment | - | - | -
J42 | S77 + S17 ⇌ S71 + S47 | default_compartment | - | - | -
J98 | S47 + S44 ⇌ S57 + S98 | default_compartment | - | - | -
J113 | S49 + S66 ⇌ S83 + S57 | default_compartment | - | - | -
J134 | S8 + S57 ⇌ S3 | default_compartment | - | - | -
J8 | S49 + S31 ⇌ S28 + S3 | default_compartment | - | - | -
J122 | S28 ⇌ S82 + S43 | default_compartment | - | - | -
J56 | S71 + S78 ⇌ S43 | default_compartment | - | - | -
J58 | S89 ⇌ S43 | default_compartment | - | - | -
J132 | S83 + S43 ⇌ S48 + S96 | default_compartment | - | - | -
J39 | S48 + S26 ⇌ S16 | default_compartment | - | - | -
J47 | S64 + S93 ⇌ S6 + S16 | default_compartment | - | - | -
J152 | S16 + S59 ⇌ S59 | default_compartment | - | - | -
J165 | S61 + S83 ⇌ S68 + S59 | default_compartment | - | - | -
J196 | S91 + S48 ⇌ S59 + S38 | default_compartment | - | - | -
J65 | S67 + S4 ⇌ S38 + S74 | default_compartment | - | - | -
J116 | S38 ⇌ S9 + S99 | default_compartment | - | - | -
J101 | S13 + S11 ⇌ S9 | default_compartment | - | - | -
J143 | S9 + S43 ⇌ S96 | default_compartment | - | - | -
J159 | S53 + S96 ⇌ S44 + S60 | default_compartment | - | - | -
J179 | S78 + S44 ⇌ S69 + S27 | default_compartment | - | - | -
J79 | S56 ⇌ S52 + S27 | default_compartment | - | - | -
J128 | S27 ⇌ S49 + S26 | default_compartment | - | - | -
J5 | S53 + S82 ⇌ S7 + S26 | default_compartment | - | - | -
J206 | S9 ⇌ S62 + S26 | default_compartment | - | - | -
J214 | S26 + S75 ⇌ S34 + S93 | default_compartment | - | - | -
J142 | S6 ⇌ S78 + S34 | default_compartment | - | - | -
J175 | S57 + S34 ⇌ S80 | default_compartment | - | - | -
J23 | S80 ⇌ S89 + S99 | default_compartment | - | - | -
J108 | S89 ⇌ S11 + S32 | default_compartment | - | - | -
J46 | S51 + S97 ⇌ S11 + S3 | default_compartment | - | - | -
J170 | S25 + S96 ⇌ S11 + S2 | default_compartment | - | - | -
J186 | S13 ⇌ S7 + S11 | default_compartment | - | - | -
J106 | S7 ⇌ S64 | default_compartment | - | - | -
J19 | S83 + S49 ⇌ S64 + S99 | default_compartment | - | - | -
J82 | S84 + S99 ⇌ S64 + S58 | default_compartment | - | - | -
J205 | S66 + S58 ⇌ S81 + S93 | default_compartment | - | - | -
J64 | S42 + S95 ⇌ S81 + S80 | default_compartment | - | - | -
J80 | S5 + S49 ⇌ S80 + S51 | default_compartment | - | - | -
J62 | S51 + S82 ⇌ S49 | default_compartment | - | - | -
J20 | S70 + S49 ⇌ S66 | default_compartment | - | - | -
J141 | S89 ⇌ S38 + S66 | default_compartment | - | - | -
J121 | S60 ⇌ S38 | default_compartment | - | - | -
J155 | S66 ⇌ S47 | default_compartment | - | - | -
J147 | S2 + S57 ⇌ S56 + S47 | default_compartment | - | - | -
J163 | S47 ⇌ S52 | default_compartment | - | - | -
J85 | S52 ⇌ S98 | default_compartment | - | - | -
J103 | S98 + S73 ⇌ S67 | default_compartment | - | - | -
J138 | S67 ⇌ S83 | default_compartment | - | - | -
J200 | S42 ⇌ S67 + S45 | default_compartment | - | - | -
J100 | S97 + S76 ⇌ S45 + S25 | default_compartment | - | - | -
J90 | S25 ⇌ S33 + S20 | default_compartment | - | - | -
J201 | S23 ⇌ S20 | default_compartment | - | - | -
J32 | S94 ⇌ S33 + S49 | default_compartment | - | - | -
J74 | S6 + S69 ⇌ S33 + S72 | default_compartment | - | - | -
J107 | S33 ⇌ S68 + S21 | default_compartment | - | - | -
J14 | S21 + S79 ⇌ S17 | default_compartment | - | - | -
J87 | S56 ⇌ S21 | default_compartment | - | - | -
J135 | S30 ⇌ S21 | default_compartment | - | - | -
J158 | S4 + S21 ⇌ S12 | default_compartment | - | - | -
J35 | S0 + S12 ⇌ S6 | default_compartment | - | - | -
J6 | S6 ⇌ S78 | default_compartment | - | - | -
J45 | S55 ⇌ S78 | default_compartment | - | - | -
J127 | S71 + S70 ⇌ S78 | default_compartment | - | - | -
J31 | S46 + S42 ⇌ S6 | default_compartment | - | - | -
J71 | S99 ⇌ S6 | default_compartment | - | - | -
J144 | S6 + S70 ⇌ S29 | default_compartment | - | - | -
J187 | S29 + S5 ⇌ S15 + S32 | default_compartment | - | - | -
J193 | S68 ⇌ S15 | default_compartment | - | - | -
J95 | S32 + S22 ⇌ S0 + S25 | default_compartment | - | - | -
J185 | S54 ⇌ S0 + S53 | default_compartment | - | - | -
J207 | S0 + S12 ⇌ S60 + S18 | default_compartment | - | - | -
J160 | S88 + S18 ⇌ S3 + S75 | default_compartment | - | - | -
J112 | S24 ⇌ S3 + S84 | default_compartment | - | - | -
J34 | S46 ⇌ S84 | default_compartment | - | - | -
J110 | S84 + S74 ⇌ S53 | default_compartment | - | - | -
J125 | S53 ⇌ S71 + S42 | default_compartment | - | - | -
J150 | S64 + S42 ⇌ S99 | default_compartment | - | - | -
J162 | S56 + S7 ⇌ S99 | default_compartment | - | - | -
J164 | S99 + S18 ⇌ S23 + S87 | default_compartment | - | - | -
J118 | S12 ⇌ S87 + S49 | default_compartment | - | - | -
J177 | S93 + S60 ⇌ S87 + S1 | default_compartment | - | - | -
J188 | S56 + S79 ⇌ S1 + S63 | default_compartment | - | - | -
J213 | S1 + S72 ⇌ S18 + S97 | default_compartment | - | - | -
J124 | S45 + S63 ⇌ S32 + S50 | default_compartment | - | - | -
J137 | S57 ⇌ S88 + S32 | default_compartment | - | - | -
J145 | S36 ⇌ S32 + S76 | default_compartment | - | - | -
J169 | S57 + S32 ⇌ S99 | default_compartment | - | - | -
J212 | S99 + S29 ⇌ S73 + S63 | default_compartment | - | - | -
J180 | S56 + S63 ⇌ S6 | default_compartment | - | - | -
J192 | S6 ⇌ S13 + S84 | default_compartment | - | - | -
J120 | S84 ⇌ S13 + S45 | default_compartment | - | - | -
J154 | S24 ⇌ S13 | default_compartment | - | - | -
J176 | S24 + S35 ⇌ S27 + S13 | default_compartment | - | - | -
J184 | S73 + S27 ⇌ S90 | default_compartment | - | - | -
J202 | S10 ⇌ S98 + S90 | default_compartment | - | - | -
J171 | S76 ⇌ S98 + S55 | default_compartment | - | - | -
J161 | S28 ⇌ S55 | default_compartment | - | - | -
J211 | S59 ⇌ S55 | default_compartment | - | - | -
J129 | S79 ⇌ S84 | default_compartment | - | - | -
J195 | S46 ⇌ S63 | default_compartment | - | - | -
J172 | S62 ⇌ S8 + S73 | default_compartment | - | - | -
J198 | S73 ⇌ S52 | default_compartment | - | - | -
J109 | S52 + S85 ⇌ S76 | default_compartment | - | - | -
J204 | S76 ⇌ S35 + S12 | default_compartment | - | - | -
J208 | S36 ⇌ S10 + S12 | default_compartment | - | - | -
J174 | S32 + S33 ⇌ S35 | default_compartment | - | - | -
J178 | S68 ⇌ S35 + S2 | default_compartment | - | - | -
J183 | S2 ⇌ S40 | default_compartment | - | - | -
J191 | S30 ⇌ S8 + S24 | default_compartment | - | - | -
J140 | S82 + S5 ⇌ S24 | default_compartment | - | - | -
J149 | S36 + S53 ⇌ S79 | default_compartment | - | - | -
J76 | S79 ⇌ S79 + S4 | default_compartment | - | - | -
J133 | S68 ⇌ S4 | default_compartment | - | - | -
J199 | S44 ⇌ S4 | default_compartment | - | - | -
J146 | S79 ⇌ S54 | default_compartment | - | - | -
J168 | S7 ⇌ S79 | default_compartment | - | - | -
J197 | S47 ⇌ S77 + S79 | default_compartment | - | - | -
J136 | S77 ⇌ S61 | default_compartment | - | - | -
J156 | S66 + S61 ⇌ S30 | default_compartment | - | - | -
J215 | S82 + S61 ⇌ S65 + S65 | default_compartment | - | - | -
J173 | S85 ⇌ S16 + S53 | default_compartment | - | - | -
J157 | S68 ⇌ S51 | default_compartment | - | - | -
J209 | S58 + S34 ⇌ S47 + S34 | default_compartment | - | - | -
J93 | S81 ⇌ S22 | default_compartment | - | - | -
J9 | S69 + S74 ⇌ S31 | default_compartment | - | - | -
J194 | S36 ⇌ S82 + S92 | default_compartment | - | - | -